AGORA2 Salmonella enterica subsp enterica serovar Enteritidis str CDC 2010K 0895: Vitamin B6 metabolism
Organism: Salmonella enterica subsp enterica serovar Enteritidis str CDC 2010K 0895
13 reactions and 13 genes.

- 3-Amino-2-oxopropyl phosphate + 1-deoxy-D-xylulose 5-phosphate -> 2 H2O + H+ + Pyridoxine 5-phosphate + phosphate in the cytosol. pyridoxine 5-phosphate synthase (EC 2.6.99.2), encoded by 885384.3.3812.peg.
- O2 + Pyridoxine 5-phosphate -> Hydrogen peroxide + Pyridoxal 5-phosphate in the cytosol. Pyridoxine 5-Phosphate Oxidase (EC 1.4.3.5), encoded by 885384.3.4437.peg.
- H2O + Pyridoxal 5-phosphate -> phosphate + Pyridoxal in the cytosol. Pyridoxal 5-Phosphate Phosphatase (EC 3.1.3.74), encoded by 885384.3.1844_16.peg or 885384.3.3408_16.peg.
- ATP + Pyridoxal -> ADP + H+ + Pyridoxal 5-phosphate in the cytosol. Pyridoxal Kinase (EC 2.7.1.35), encoded by 885384.3.4435_11.peg or 885384.3.735_11.peg.
- NAD+ + Pyridoxine 5-phosphate -> H+ + NADH + Pyridoxal 5-phosphate in the cytosol. pyridoxine 5-phosphate oxidase (anaerboic (EC 1.4.3.5), no gene assigned.
- 4-Phospho-D-erythronate + NAD+ <-> H+ + NADH + 2-Oxo-3-hydroxy-4-phosphobutanoate in the cytosol. Erythronate 4-phosphate (4per) dehydrogenase (EC 1.1.1.290), encoded by 885384.3.804_3.peg.
- L-glutamate + 2-Oxo-3-hydroxy-4-phosphobutanoate <-> 2-Oxoglutarate + O-Phospho-4-hydroxy-L-threonine in the cytosol. O-Phospho-4-hydroxy-L-threonine:2-oxoglutarate aminotransferase (EC 2.6.1.52), encoded by 885384.3.3450.peg.
- H2O + O-Phospho-4-hydroxy-L-threonine -> 4-Hydroxy-L-threonine + phosphate in the cytosol. 4-Hydroxy-L-threonine synthase (EC 4.2.3.1), encoded by SEEE0895_RS25330.
- NAD+ + O-Phospho-4-hydroxy-L-threonine <-> 2-Amino-3-oxo-4-phosphonooxybutyrate + H+ + NADH in the cytosol. NAD-dependent threonine 4-phosphate dehydrogenase (EC 1.1.1.262), encoded by 885384.3.2831_6.peg.
- Glyceraldehyde 3-phosphate + L-glutamine + D-ribulose 5-phosphate(2-) -> L-glutamate + 3 H2O + H+ + phosphate + Pyridoxal 5-phosphate in the cytosol. Pyridoxine biosynthesis glutamine amidotransferase (EC 2.4.2.-), no gene assigned.
- ATP + Pyridoxamine -> ADP + H+ + Pyridoxamine 5-phosphate in the cytosol. Pyridoxamine Kinase (EC 2.7.1.35), encoded by SEEE0895_RS44830 or SEEE0895_RS27535.
- H2O + O2 + Pyridoxamine 5-phosphate -> Hydrogen peroxide + Ammonium + Pyridoxal 5-phosphate in the cytosol. Pyridoxamine 5-Phosphate Oxidase (EC 1.4.3.5), encoded by SEEE0895_RS44840.
- ATP + Pyridoxine -> ADP + H+ + Pyridoxine 5-phosphate in the cytosol. Pyridoxine Kinase (EC 2.7.1.35), encoded by SEEE0895_RS44830 or SEEE0895_RS27535.

Genes: SEEE0895_RS25330, 885384.3.3450.peg, 885384.3.4437.peg, 885384.3.3812.peg, 885384.3.804_3.peg, 885384.3.2831_6.peg, SEEE0895_RS44840, SEEE0895_RS44830, SEEE0895_RS27535, 885384.3.4435_11.peg, 885384.3.735_11.peg, 885384.3.1844_16.peg, 885384.3.3408_16.peg